One subsystem of Klebsiella_oxytoca_Metacyc (JunGeng/Microbiota-D3), a genome-scale metabolic model of Klebsiella oxytoca: 8 reactions and 7 genes.

1. (R)3-hydroxydecenoyl-[acp]-[acyl-carrier protein]hydro-lyase (trans-Delta2-decenoyl-[acyl-carrier-protein]-forming);(R)-3-hydroxydecanoyl-[acp] dehydratase;(3R)-3-hydroxydecanoyl-[acyl-carrier protein] dehydratase;3-hydroxydecanoyl-[acp] dehydrase;(3R)-3-hydroxydecanoyl-[acp] dehydratase;3-hydroxydecanoyl-[acyl-carrier-protein] dehydratase, EC 2.3.1.86, 2.3.1.85, 4.2.1.59
   (R)-3-Hydroxydecanoyl-[acyl-carrier protein] => O-(S-2E-decenoylpantetheine-4'-phosphoryl)-L-serine residue + H2O  (system)
   Genes: fabZ or WP_004849514.1

2. (3R)-3-hydroxymyristoyl-[acyl-carrier protein] dehydratase;(R)-3-hydroxymyristoyl-[acp] dehydratase;(R)3-hydroxymyristoyl-[acp]-[acyl-carrier protein]hydro-lyase (trans-tetradeca-2-enoyl-[acyl-carrier-protein]-forming), EC 2.3.1.86, 2.3.1.85, 4.2.1.59
   HMA => (2E)-Tetradecenoyl-[acp] + H2O  (system)
   Genes: fabZ

3. acetoacetyl-[acp] reductase;acetoacyl-[acp] reductase;acetoacetyl-[acyl-carrier-protein]:NADPH+ oxidoreductase;acetoacetyl-[acyl-carrier protein] reductase;3-oxoacyl-[acyl-carrier-protein] reductase, EC 2.3.1.86, 2.3.1.85, 1.1.1.100
   Acetoacetyl-ACP + NADPH + H+ => Beta-3-hydroxybutyryl-ACPs + NADP+  (system)
   Genes: WP_004131399.1 or WP_014228506.1 or WP_032747432.1 or WP_032751011.1 or WP_047723785.1

4. 3-hydroxyacyl-ACP dehydratase, mitochondrial;(3R)-3-hydroxybutanoyl-[acyl-carrier-protein] dehydrase;(R)-3-hydroxybutanoyl-[acyl-carrier protein] hydro-lyase;(R)-3-hydroxybutanoyl-[acp] dehydratase;(3R)-3-hydroxybutanoyl-[acyl-carrier protein] dehydratase, EC 2.3.1.86, 2.3.1.85, 4.2.1.59
   Beta-3-hydroxybutyryl-ACPs => Crotonyl-ACPs + H2O  (system)
   Genes: fabZ

5. (R)3-hydroxyoctanoyl-[acp]-[acyl-carrier protein]hydro-lyase (trans-oct-2-enoyl-[acyl-carrier-protein]-forming);(3R)-3-hydroxyoctanoyl-[acyl-carrier protein] dehydratase;(R)-3-hydroxyoctanoyl-[acp]dehydratase;3-hydroxyoctanoyl-[acp] dehydratase;3-hydroxyoctanoyl-[acyl-carrier-protein] dehydratase, EC 2.3.1.86, 2.3.1.85, 4.2.1.59
   3-Hydroxy-octanoyl-ACPs => (2E)-Octenoyl-[acp] + H2O  (system)
   Genes: fabZ

6. (R)-3-hydroxyhexanoyl-[acp] dehydratase;(3R)-3-hydroxyhexanoyl-[acyl-carrier protein] dehydratase;(R)3-hydroxyhexanoyl-[acp]-[acyl-carrier protein]hydro-lyase (trans-hex-2-enoyl-[acyl-carrier-protein]-forming), EC 2.3.1.86, 2.3.1.85, 4.2.1.59
   D-3-Hydroxyhexanoyl-[acp] => (2E)-Hexenoyl-[acp] + H2O  (system)
   Genes: fabZ

7. (3R)-3-hydroxydodecanoyl dehydratase;(R)-3-hydroxydodecanoyl-[acp] dehydratase;(3R)-3-hydroxydodecanoyl-[acyl-carrier protein] dehydratase;(R)3-hydroxydodecanoyl-[acp]-[acyl-carrier protein]hydro-lyase (trans-dodeca-2-enoyl-[acyl-carrier-protein]-forming), EC 2.3.1.86, 2.3.1.85, 4.2.1.59
   D-3-Hydroxydodecanoyl-[acp] => (2E)-Dodecenoyl-[acp] + H2O  (system)
   Genes: fabZ

8. (R)-3-hydroxypalmitoyl-ACP dehydratase;3-hydroxypalmitoyl-[acp] dehydratase;(3R)-3-hydroxypalmitoyl-[acyl-carrier protein] dehydratase, EC 2.3.1.86, 2.3.1.85, 4.2.1.59
   O-(S-3R-hydroxyhexadecanoylpantetheine-4'-phosphoryl)-L-serine residue => (2E)-Hexadecenoyl-[acp] + H2O  (system)
   Genes: fabZ
   Evidence: PMID 4881058

Genes: fabZ, WP_004849514.1, WP_004131399.1, WP_014228506.1, WP_032747432.1, WP_032751011.1, WP_047723785.1

Subsystem: palmitate biosynthesis I (animals and fungi)